One subsystem of AGORA2 Lactobacillus plantarum IPLA88, a genome-scale metabolic model of Lactobacillus plantarum IPLA88, version 2.01: 13 reactions and 21 genes.
Reactions are grouped by the subsystem they have in other AGORA2 strains.

reaction | equation | compartment | EC | gene rule | PMID
3,4-Dihydroxy-2-butanone-4-phosphate synthase | D-ribulose 5-phosphate(2-) → 3,4-dihydroxy-2-butanone 4-phosphate + Formate + H+ | cytoplasm | 4.1.99.12 | 1328309.5.1540_6.peg | -
riboflavin synthase | 4-(1-D-Ribitylamino)-5-aminouracil + 3,4-dihydroxy-2-butanone 4-phosphate → 6,7-Dimethyl-8-(1-D-ribityl)lumazine + 2 H2O + phosphate | cytoplasm | 2.5.1.9 | 1328309.5.1541_8.peg | -
riboflavin synthase | 2 6,7-Dimethyl-8-(1-D-ribityl)lumazine → 4-(1-D-Ribitylamino)-5-aminouracil + Riboflavin | cytoplasm | 2.5.1.9 | 1328309.5."1538_10.peg or 1328309.5.1539_10".peg | -
Riboflavin Kinase | ATP + Riboflavin → ADP + FMN + H+ | cytoplasm | 2.7.1.26 | 1328309.5."1233_17_19.peg or 1328309.5.983_17_19".peg | -
FMN Adenylyltransferase | ATP + FMN + H+ → FAD + Diphosphate | cytoplasm | 2.7.7.2 | 1328309.5."1233_17_19.peg or 1328309.5.983_17_19".peg | -
FMN reductase | FMN + H+ + NADH → Reduced FMN + NAD+ | cytoplasm | 1.5.1.29 | WP_003644728.1 or C7M33_RS04610 or C7M33_RS02555 or WP_016511535.1 or C7M33_RS12270 | -
diaminohydroxyphosphoribosylaminopryrimidine deaminase (25drapp) | 2,5-Diamino-6-(ribosylamino)-4-(3H)-pyrimidinone 5-phosphate + H2O + H+ → 5-Amino-6-(5-phosphoribosylamino)uracil + Ammonium | cytoplasm | 3.5.4.26 | 1328309.5.1537_2_5.peg | -
5-amino-6-(5-phosphoribosylamino)uracil reductase | 5-Amino-6-(5-phosphoribosylamino)uracil + H+ + NADPH → 5-Amino-6-(5-phosphoribitylamino)uracil + NADP+ | cytoplasm | 1.1.1.193 | 1328309.5.1537_2_5.peg | -
pyrimidine phosphatase | 5-Amino-6-(5-phosphoribitylamino)uracil + H2O → 4-(1-D-Ribitylamino)-5-aminouracil + phosphate | cytoplasm | 3.1.3.- | - | -
Ferroxidase | 4 Fe2+ + 4 H+ + O2 → 4 Fe3+ + 2 H2O | cytoplasm | 1.16.3.1 | L103_RS14210 or L103_RS15505 | -
GTP cyclohydrolase II | GTP + 3 H2O → 2,5-Diamino-6-hydroxy-4-(5-phosphoribosylamino)-pyrimidine + Formate + 2 H+ + Diphosphate | cytoplasm | 3.5.4.25 | 1328309.5.1540_6.peg | -
diaminohydroxyphosphoribosylaminopyrimidine deaminase | 2,5-Diamino-6-hydroxy-4-(5-phosphoribosylamino)-pyrimidine + H2O + H+ → 5-Amino-6-(5-phosphoribosylamino)uracil + Ammonium | cytoplasm | 3.5.4.26 | L103_RS07525 and L103_RS07525 | -
GTP diphosphokinase | ATP + GTP → AMP + Guanosine 3-diphosphate 5-triphosphate + H+ | cytoplasm | 2.7.6.5 | L103_RS04750 or C7M33_RS14705 or L103_RS09405 or L103_RS06660 or C7M33_RS00715 or C7M33_RS07600 | -

Subsystem: Vitamin B2 metabolism